Cardiolipin Biosynthesis CL(12:0/18:2(9Z,11Z)/i-24:0/a-25:0) (SMP0191358)

Organism: Homo sapiens
Category: Metabolite Pathway / Metabolic

Description
Cardiolipin (CL) is an important component of the inner mitochondrial membrane where it constitutes about 20% of the total lipid composition. It is essential for the optimal function of numerous enzymes that are involved in mitochondrial energy metabolism (Wikipedia). Cardiolipin biosynthesis occurs mainly in the mitochondria, but there also exists an alternative synthesis route for CDP-diacylglycerol that takes place in the endoplasmic reticulum. This second route may supplement this pathway. All membrane-localized enzymes are coloured dark green in the image. First, dihydroxyacetone phosphate (or glycerone phosphate) from glycolysis is used by the cytosolic enzyme glycerol-3-phosphate dehydrogenase [NAD(+)] to synthesize sn-glycerol 3-phosphate. Second, the mitochondrial outer membrane enzyme glycerol-3-phosphate acyltransferase esterifies an acyl-group to the sn-1 position of sn-glycerol 3-phosphate to form 1-acyl-sn-glycerol 3-phosphate (lysophosphatidic acid or LPA). Third, the enzyme 1-acyl-sn-glycerol-3-phosphate acyltransferase converts LPA into phosphatidic acid (PA or 1,2-diacyl-sn-glycerol 3-phosphate) by esterifying an acyl-group to the sn-2 position of the glycerol backbone. PA is then transferred to the inner mitochondrial membrane to continue cardiolipin synthesis. Fourth, magnesium-dependent phosphatidate cytidylyltransferase catalyzes the conversion of PA into CDP-diacylglycerol. Fifth, CDP-diacylglycerol--glycerol-3-phosphate 3-phosphatidyltransferase synthesizes phosphatidylglycerophosphate (PGP). Sixth, phosphatidylglycerophosphatase and protein-tyrosine phosphatase dephosphorylates PGP to form phosphatidylglycerol (PG). Last, cardiolipin synthase catalyzes the synthesis of cardiolipin by transferring a phosphatidyl group from a second CDP-diacylglycerol to PG. It requires a divalent metal cation cofactor.

Reactions among these elements
1. Dihydroxyacetone phosphate + NADH => Glycerol 3-phosphate + NAD; catalysed by Glycerol-3-phosphate dehydrogenase [NAD(+)], cytoplasmic (GPD1)
2. Lauroyl-CoA + Glycerol 3-phosphate => Coenzyme A + LysoPA(12:0/0:0); catalysed by Glycerol-3-phosphate acyltransferase (GPAM), glycerol-3-phosphate acyltransferase

Proteins
Glycerol-3-phosphate dehydrogenase [NAD(+)], cytoplasmic (GPD1, P21695); 1-Acyl-sn-glycerol-3-phosphate acyltransferase epsilon (AGPAT5, Q9NUQ2); Phosphatidate cytidylyltransferase 2 (CDS2, O95674); CDP-diacylglycerol--glycerol-3-phosphate 3-phosphatidyltransferase, mitochondrial (PGS1, Q32NB8); Phosphatidylglycerophosphatase and protein-tyrosine phosphatase 1 (PTPMT1, Q8WUK0); Cardiolipin synthase (CRLS1, Q9UJA2); Glycerol-3-phosphate acyltransferase

Genes in the diagram
GPAM

Metabolites
(9Z,11Z)-Octadecadienoyl-CoA; CDP-DG(i-24:0/a-25:0); Coenzyme A; Cytidine monophosphate; Cytidine triphosphate; Dihydroxyacetone phosphate; Glycerol 3-phosphate; Hydrogen Ion; Lauroyl-CoA; LysoPA(12:0/0:0); NAD; NADH; PG(16:0/16:0); Phosphate; Pyrophosphate; Water

References
PMID 16678169, PMID 21173190, PMID 22409430, PMID 16460752, PMID 24549054, PMID 7772607, PMID 14702039, PMID 17974005